A KEGG organism pathway
Organism: Salmonella enterica subsp. enterica serovar Bareilly (Prokaryotes > Bacteria > Enterobacteria > Salmonella)
Derived from the reference map by orthology, which does not show that the pathway is active here.

[Reaction sequence 1]
(1) L-Glutamate => gamma-L-Glutamyl-L-cysteine. ATP + L-Glutamate + L-Cysteine <=> ADP + Orthophosphate + gamma-L-Glutamyl-L-cysteine (R00894, EC 6.3.2.2). Catalysed by glutamate---cysteine ligase: SEEB0189_006080; glutamate---cysteine ligase / carboxylate-amine ligase: SEEB0189_016365.
(2) gamma-L-Glutamyl-L-cysteine => Glutathione. ATP + gamma-L-Glutamyl-L-cysteine + Glycine <=> ADP + Orthophosphate + Glutathione (R00497, EC 6.3.2.3). Catalysed by glutathione synthase: SEEB0189_004410.

[Further reactions]
  5-Oxoproline => L-Glutamate. ATP + 5-Oxoproline + 2 H2O <=> ADP + Orthophosphate + L-Glutamate (R00251, EC 3.5.2.9). Catalysed by 5-oxoprolinase (ATP-hydrolysing) subunit A: SEEB0189_015710; 5-oxoprolinase (ATP-hydrolysing) subunit B: SEEB0189_015720; 5-oxoprolinase (ATP-hydrolysing) subunit C: SEEB0189_015715.
  NADPH + Glutathione disulfide => NADP+ + Glutathione. 2 Glutathione + NADP+ <=> Glutathione disulfide + NADPH + H+ (R00115, EC 1.8.1.7). Catalysed by glutathione reductase (NADPH): SEEB0189_001895.
  Glutathione => Glutathione disulfide. Hydrogen peroxide + 2 Glutathione <=> Glutathione disulfide + 2 H2O (R00274, EC 1.11.1.9). Catalysed by glutathione peroxidase: btuE (SEEB0189_012835).
  Glutathione => Cys-Gly + L-Glutamate. Glutathione + H2O <=> Cys-Gly + L-Glutamate (R00494, EC 3.4.19.13). Catalysed by gamma-glutamyltranspeptidase / glutathione hydrolase: ggt (SEEB0189_002115).
  Cys-Gly => Glycine + L-Cysteine. Cys-Gly + H2O <=> L-Cysteine + Glycine (R00899, EC 3.4.11.1, 3.4.11.2, 3.4.11.23, 3.4.13.-). Catalysed by leucyl aminopeptidase: SEEB0189_020000; aminopeptidase N: pepN (SEEB0189_014275); dipeptidase D: SEEB0189_017715; PepB aminopeptidase: SEEB0189_006870.
  Glutathione + L-Amino acid => (5-L-Glutamyl)-L-amino acid + Cys-Gly. Glutathione + L-Amino acid <=> Cys-Gly + (5-L-Glutamyl)-L-amino acid (R01262, EC 2.3.2.2). Catalysed by gamma-glutamyltranspeptidase / glutathione hydrolase: ggt.
  Spermidine + Glutathione => Glutathionylspermidine. ATP + Glutathione + Spermidine <=> ADP + Orthophosphate + Glutathionylspermidine (R01917, EC 6.3.1.8). Catalysed by glutathionylspermidine amidase/synthetase: SEEB0189_004180.
  Glutathionylspermidine => Spermidine + Glutathione. Glutathionylspermidine + H2O <=> Glutathione + Spermidine (R01918, EC 3.5.1.78). Catalysed by glutathionylspermidine amidase/synthetase: SEEB0189_004180.
  RX + Glutathione => R-S-Glutathione. RX + Glutathione <=> Halide + R-S-Glutathione (R03522, EC 2.5.1.18). Catalysed by glutathione S-transferase: SEEB0189_007835, SEEB0189_012280, SEEB0189_015045, SEEB0189_021115.
  R-S-Glutathione => R-S-Cysteinylglycine + L-Glutamate. R-S-Glutathione + H2O <=> R-S-Cysteinylglycine + L-Glutamate (R03916, EC 2.3.2.2). Catalysed by gamma-glutamyltranspeptidase / glutathione hydrolase: ggt.
  R-S-Cysteinylglycine => S-Substituted L-cysteine + Glycine. R-S-Cysteinylglycine + H2O <=> S-Substituted L-cysteine + Glycine (R04951, EC 3.4.11.1, 3.4.11.2, 3.4.11.23, 3.4.13.-). Catalysed by leucyl aminopeptidase: SEEB0189_020000; aminopeptidase N: pepN; dipeptidase D: SEEB0189_017715; PepB aminopeptidase: SEEB0189_006870.
  NADP+ => NADPH. Isocitrate + NADP+ <=> 2-Oxoglutarate + CO2 + NADPH + H+ (R00267, EC 1.1.1.42). Catalysed by isocitrate dehydrogenase: SEEB0189_013380.
  NADP+ => NADPH. 6-Phospho-D-gluconate + NADP+ <=> D-Ribulose 5-phosphate + CO2 + NADPH + H+ (R01528, EC 1.1.1.44). Catalysed by 6-phosphogluconate dehydrogenase: SEEB0189_009055.
  NADP+ => NADPH. beta-D-Glucose 6-phosphate + NADP+ <=> D-Glucono-1,5-lactone 6-phosphate + NADPH + H+ (R02736, EC 1.1.1.363, 1.1.1.49). Catalysed by glucose-6-phosphate 1-dehydrogenase: SEEB0189_010050.
  L-Ornithine => Putrescine. L-Ornithine <=> Putrescine + CO2 (R00670, EC 4.1.1.17). Catalysed by ornithine decarboxylase: SEEB0189_004315, SEEB0189_015780.
  Putrescine => Spermidine. S-Adenosylmethioninamine + Putrescine <=> 5'-Methylthioadenosine + Spermidine (R01920, EC 2.5.1.16). Catalysed by spermidine synthase: SEEB0189_018510.
  Cadaverine => Aminopropylcadaverine. S-Adenosylmethioninamine + Cadaverine <=> 5'-Methylthioadenosine + Aminopropylcadaverine (R08359, EC 2.5.1.16). Catalysed by spermidine synthase: SEEB0189_018510.

Name of this pathway: Glutathione metabolism - Salmonella enterica subsp. enterica serovar Bareilly
KEGG pathway seeb00480
Class: Metabolism > Metabolism of other amino acids

[Modules complete in this genome]
  Glutathione biosynthesis, glutamate => glutathione (M00118)
